D-Glutamine and D-glutamate metabolism in Neisseria meningitidis (strain alpha14)
Subsystem of Path2Models BMID000000140349, a genome-scale metabolic model of Neisseria meningitidis (strain alpha14). It holds 6 reactions and 14 genes.
The model assigns no subsystems; reactions are grouped by the KEGG pathway of their KEGG reaction, so a group may be only a fragment of its pathway. Arrows are two-way because the pipeline did not curate directions.

1. UDP-N-acetylmuramoyl-L-alanine:D-glutamate ligase(ADP-forming) (MNXR5205_i), EC 6.3.2.9
   H(+) + ADP + phosphate + UDP-N-acetylmuramoyl-L-alanyl-D-glutamate(4-) <-> UDP-N-acetylmuramoyl-L-alaninate(3-) + ATP + D-glutamate  (intracellular)
   Genes: NMO_1620 or MetaCyc_GJMX_1616_MONOMER

2. glutamate racemase (MNXR31606_i), EC 5.1.1.3
   L-glutamate <-> D-glutamate  (intracellular)
   Genes: NMO_1583 or MetaCyc_GJMX_1579_MONOMER

3. UDP-N-acetylmuramate:L-alanine ligase (ADP-forming) (MNXR55986_i), EC 6.3.2.8
   H(+) + UDP-N-acetylmuramoyl-L-alaninate(3-) + ADP + phosphate <-> ATP + L-alanine zwitterion + UDP-N-acetyl-alpha-D-muramate  (intracellular)
   Genes: NMO_1617 or MetaCyc_GJMX_1613_MONOMER

4. L-Glutamine amidohydrolase (MNXR32746_i), EC 1.4.1.13, 1.4.7.1, 3.5.1.2, 3.5.1.38, 4.3.3.6, 6.3.5.4, 6.3.5.5
   H2O + L-glutamine zwitterion <-> NH4(+) + L-glutamate  (intracellular)
   Genes: NMO_1681 or MetaCyc_GJMX_314_MONOMER or MetaCyc_GJMX_319_MONOMER

5. L-glutamate:NAD+ oxidoreductase (deaminating) (MNXR32818_i), EC 1.4.1.2, 1.4.1.3, 1.4.1.4
   H2O + NAD(+) + L-glutamate <-> H(+) + NADH(2-) + NH4(+) + 2-oxoglutarate  (intracellular)
   Genes: NMO_1307 or NMO_1524 or NMO_0422 or MetaCyc_GJMX_1294_MONOMER

6. L-Glutamate:NADP+ oxidoreductase (deaminating) (MNXR33333_i), EC 1.4.1.13, 1.4.1.2, 1.4.1.3, 1.4.1.4
   H2O + NADP(+) + L-glutamate <-> H(+) + NH4(+) + 2-oxoglutarate + NADPH  (intracellular)
   Genes: NMO_1524 or NMO_0422 or NMO_1307 or MetaCyc_GJMX_1520_MONOMER

Genes: NMO_1307, NMO_1524, NMO_0422, MetaCyc_GJMX_1294_MONOMER, MetaCyc_GJMX_1520_MONOMER, NMO_1617, MetaCyc_GJMX_1613_MONOMER, NMO_1620, MetaCyc_GJMX_1616_MONOMER, NMO_1583, MetaCyc_GJMX_1579_MONOMER, NMO_1681, MetaCyc_GJMX_314_MONOMER, MetaCyc_GJMX_319_MONOMER